Genome-scale model of Yarrowia lipolytica W29 (yhong075-sketch/iyali26_gem): Reactions with no subsystem (part 3 of 11)
Organism: Yarrowia lipolytica
1245 reactions and 60 genes.

(continued) 3.90029e-06 triacylglycerol (palmitoyl, palmitoyl, oleoyl) [lipid particle] + 1.5071e-06 triacylglycerol (palmitoyl, palmitoyl, linoleoyl) [lipid particle] + 1.02931e-08 triacylglycerol (palmitoyl, palmitoleoyl, lauroyl) [lipid particle] + 6.86207e-09 triacylglycerol (palmitoyl, palmitoleoyl, myristoyl) [lipid particle] + 6.51897e-07 triacylglycerol (palmitoyl, palmitoleoyl, palmitoyl) [lipid particle] + 2.95335e-07 triacylglycerol (palmitoyl, palmitoleoyl, palmitoleoyl) [lipid particle] + 1.44103e-07 triacylglycerol (palmitoyl, palmitoleoyl, stearoyl) [lipid particle] + 1.76698e-06 triacylglycerol (palmitoyl, palmitoleoyl, oleoyl) [lipid particle] + 6.82776e-07 triacylglycerol (palmitoyl, palmitoleoyl, linoleoyl) [lipid particle] + 5.02234e-09 triacylglycerol (palmitoyl, stearoyl, lauroyl) [lipid particle] + 3.34823e-09 triacylglycerol (palmitoyl, stearoyl, myristoyl) [lipid particle] + 3.18082e-07 triacylglycerol (palmitoyl, stearoyl, palmitoyl) [lipid particle] + 1.44103e-07 triacylglycerol (palmitoyl, stearoyl, palmitoleoyl) [lipid particle] + 7.03128e-08 triacylglycerol (palmitoyl, stearoyl, stearoyl) [lipid particle] + 8.62169e-07 triacylglycerol (palmitoyl, stearoyl, oleoyl) [lipid particle] + 3.33149e-07 triacylglycerol (palmitoyl, stearoyl, linoleoyl) [lipid particle] + 6.15835e-08 triacylglycerol (palmitoyl, oleoyl, lauroyl) [lipid particle] + 4.10557e-08 triacylglycerol (palmitoyl, oleoyl, myristoyl) [lipid particle] + 3.90029e-06 triacylglycerol (palmitoyl, oleoyl, palmitoyl) [lipid particle] + 1.76698e-06 triacylglycerol (palmitoyl, oleoyl, palmitoleoyl) [lipid particle] + 8.62169e-07 triacylglycerol (palmitoyl, oleoyl, stearoyl) [lipid particle] + 1.05718e-05 triacylglycerol (palmitoyl, oleoyl, oleoyl) [lipid particle] + 4.08504e-06 triacylglycerol (palmitoyl, oleoyl, linoleoyl) [lipid particle] + 2.37963e-08 triacylglycerol (palmitoyl, linoleoyl, lauroyl) [lipid particle] + 1.58642e-08 triacylglycerol (palmitoyl, linoleoyl, myristoyl) [lipid particle] + 1.5071e-06 triacylglycerol (palmitoyl, linoleoyl, palmitoyl) [lipid particle] + 6.82776e-07 triacylglycerol (palmitoyl, linoleoyl, palmitoleoyl) [lipid particle] + 3.33149e-07 triacylglycerol (palmitoyl, linoleoyl, stearoyl) [lipid particle] + 4.08504e-06 triacylglycerol (palmitoyl, linoleoyl, oleoyl) [lipid particle] + 1.57849e-06 triacylglycerol (palmitoyl, linoleoyl, linoleoyl) [lipid particle] + 1.62523e-10 triacylglycerol (palmitoleoyl, lauroyl, lauroyl) [lipid particle] + 1.08348e-10 triacylglycerol (palmitoleoyl, lauroyl, myristoyl) [lipid particle] + 1.02931e-08 triacylglycerol (palmitoleoyl, lauroyl, palmitoyl) [lipid particle] + 4.66318e-09 triacylglycerol (palmitoleoyl, lauroyl, palmitoleoyl) [lipid particle] + 2.27532e-09 triacylglycerol (palmitoleoyl, lauroyl, stearoyl) [lipid particle] + 2.78997e-08 triacylglycerol (palmitoleoyl, lauroyl, oleoyl) [lipid particle] + 1.07807e-08 triacylglycerol (palmitoleoyl, lauroyl, linoleoyl) [lipid particle] + 1.08348e-10 triacylglycerol (palmitoleoyl, myristoyl, lauroyl) [lipid particle] + 7.22323e-11 triacylglycerol (palmitoleoyl, myristoyl, myristoyl) [lipid particle] + 6.86207e-09 triacylglycerol (palmitoleoyl, myristoyl, palmitoyl) [lipid particle] + 3.10879e-09 triacylglycerol (palmitoleoyl, myristoyl, palmitoleoyl) [lipid particle] + 1.51688e-09 triacylglycerol (palmitoleoyl, myristoyl, stearoyl) [lipid particle] + 1.85998e-08 triacylglycerol (palmitoleoyl, myristoyl, oleoyl) [lipid particle] + 7.18712e-09 triacylglycerol (palmitoleoyl, myristoyl, linoleoyl) [lipid particle] + 1.02931e-08 triacylglycerol (palmitoleoyl, palmitoyl, lauroyl) [lipid particle] + 6.86207e-09 triacylglycerol (palmitoleoyl, palmitoyl, myristoyl) [lipid particle] + 6.51897e-07 triacylglycerol (palmitoleoyl, palmitoyl, palmitoyl) [lipid particle] + 2.95335e-07 triacylglycerol (palmitoleoyl, palmitoyl, palmitoleoyl) [lipid particle] + 1.44103e-07 triacylglycerol (palmitoleoyl, palmitoyl, stearoyl) [lipid particle] + 1.76698e-06 triacylglycerol (palmitoleoyl, palmitoyl, oleoyl) [lipid particle] + 6.82776e-07 triacylglycerol (palmitoleoyl, palmitoyl, linoleoyl) [lipid particle] + 4.66318e-09 triacylglycerol (palmitoleoyl, palmitoleoyl, lauroyl) [lipid particle] + 3.10879e-09 triacylglycerol (palmitoleoyl, palmitoleoyl, myristoyl) [lipid particle] + 2.95335e-07 triacylglycerol (palmitoleoyl, palmitoleoyl, palmitoyl) [lipid particle] + 1.33798e-07 triacylglycerol (palmitoleoyl, palmitoleoyl, palmitoleoyl) [lipid particle] + 6.52845e-08 triacylglycerol (palmitoleoyl, palmitoleoyl, stearoyl) [lipid particle] + 8.00512e-07 triacylglycerol (palmitoleoyl, palmitoleoyl, oleoyl) [lipid particle] + 3.09324e-07 triacylglycerol (palmitoleoyl, palmitoleoyl, linoleoyl) [lipid particle] + 2.27532e-09 triacylglycerol (palmitoleoyl, stearoyl, lauroyl) [lipid particle] + 1.51688e-09 triacylglycerol (palmitoleoyl, stearoyl, myristoyl) [lipid particle] + 1.44103e-07 triacylglycerol (palmitoleoyl, stearoyl, palmitoyl) [lipid particle] + 6.52845e-08 triacylglycerol (palmitoleoyl, stearoyl, palmitoleoyl) [lipid particle] + 3.18545e-08 triacylglycerol (palmitoleoyl, stearoyl, stearoyl) [lipid particle] + 3.90596e-07 triacylglycerol (palmitoleoyl, stearoyl, oleoyl) [lipid particle] + 1.50929e-07 triacylglycerol (palmitoleoyl, stearoyl, linoleoyl) [lipid particle] + 2.78997e-08 triacylglycerol (palmitoleoyl, oleoyl, lauroyl) [lipid particle] + 1.85998e-08 triacylglycerol (palmitoleoyl, oleoyl, myristoyl) [lipid particle] + 1.76698e-06 triacylglycerol (palmitoleoyl, oleoyl, palmitoyl) [lipid particle] + 8.00512e-07 triacylglycerol (palmitoleoyl, oleoyl, palmitoleoyl) [lipid particle] + 3.90596e-07 triacylglycerol (palmitoleoyl, oleoyl, stearoyl) [lipid particle] + 4.78945e-06 triacylglycerol (palmitoleoyl, oleoyl, oleoyl) [lipid particle] + 1.85068e-06 triacylglycerol (palmitoleoyl, oleoyl, linoleoyl) [lipid particle] + 1.07807e-08 triacylglycerol (palmitoleoyl, linoleoyl, lauroyl) [lipid particle] + 7.18712e-09 triacylglycerol (palmitoleoyl, linoleoyl, myristoyl) [lipid particle] + 6.82776e-07 triacylglycerol (palmitoleoyl, linoleoyl, palmitoyl) [lipid particle] + 3.09324e-07 triacylglycerol (palmitoleoyl, linoleoyl, palmitoleoyl) [lipid particle] + 1.50929e-07 triacylglycerol (palmitoleoyl, linoleoyl, stearoyl) [lipid particle] + 1.85068e-06 triacylglycerol (palmitoleoyl, linoleoyl, oleoyl) [lipid particle] + 7.15118e-07 triacylglycerol (palmitoleoyl, linoleoyl, linoleoyl) [lipid particle] + 7.93002e-11 triacylglycerol (stearoyl, lauroyl, lauroyl) [lipid particle] + 5.28668e-11 triacylglycerol (stearoyl, lauroyl, myristoyl) [lipid particle] + 5.02234e-09 triacylglycerol (stearoyl, lauroyl, palmitoyl) [lipid particle] + 2.27532e-09 triacylglycerol (stearoyl, lauroyl, palmitoleoyl) [lipid particle] + 1.1102e-09 triacylglycerol (stearoyl, lauroyl, stearoyl) [lipid particle] + 1.36132e-08 triacylglycerol (stearoyl, lauroyl, oleoyl) [lipid particle] + 5.26024e-09 triacylglycerol (stearoyl, lauroyl, linoleoyl) [lipid particle] + 5.28668e-11 triacylglycerol (stearoyl, myristoyl, lauroyl) [lipid particle] + 3.52445e-11 triacylglycerol (stearoyl, myristoyl, myristoyl) [lipid particle] + 3.34823e-09 triacylglycerol (stearoyl, myristoyl, palmitoyl) [lipid particle] + 1.51688e-09 triacylglycerol (stearoyl, myristoyl, palmitoleoyl) [lipid particle] + 7.40135e-10 triacylglycerol (stearoyl, myristoyl, stearoyl) [lipid particle] + 9.07546e-09 triacylglycerol (stearoyl, myristoyl, oleoyl) [lipid particle] + 3.50683e-09 triacylglycerol (stearoyl, myristoyl, linoleoyl) [lipid particle] + 5.02234e-09 triacylglycerol (stearoyl, palmitoyl, lauroyl) [lipid particle] + 3.34823e-09 triacylglycerol (stearoyl, palmitoyl, myristoyl) [lipid particle] + 3.18082e-07 triacylglycerol (stearoyl, palmitoyl, palmitoyl) [lipid particle] + 1.44103e-07 triacylglycerol (stearoyl, palmitoyl, palmitoleoyl) [lipid particle] + 7.03128e-08 triacylglycerol (stearoyl, palmitoyl, stearoyl) [lipid particle] + 8.62169e-07 triacylglycerol (stearoyl, palmitoyl, oleoyl) [lipid particle] + 3.33149e-07 triacylglycerol (stearoyl, palmitoyl, linoleoyl) [lipid particle] + 2.27532e-09 triacylglycerol (stearoyl, palmitoleoyl, lauroyl) [lipid particle] + 1.51688e-09 triacylglycerol (stearoyl, palmitoleoyl, myristoyl) [lipid particle] + 1.44103e-07 triacylglycerol (stearoyl, palmitoleoyl, palmitoyl) [lipid particle] + 6.52845e-08 triacylglycerol (stearoyl, palmitoleoyl, palmitoleoyl) [lipid particle] + 3.18545e-08 triacylglycerol (stearoyl, palmitoleoyl, stearoyl) [lipid particle] + 3.90596e-07 triacylglycerol (stearoyl, palmitoleoyl, oleoyl) [lipid particle] + 1.50929e-07 triacylglycerol (stearoyl, palmitoleoyl, linoleoyl) [lipid particle] + 1.1102e-09 triacylglycerol (stearoyl, stearoyl, lauroyl) [lipid particle] + 7.40135e-10 triacylglycerol (stearoyl, stearoyl, myristoyl) [lipid particle] + 7.03128e-08 triacylglycerol (stearoyl, stearoyl, palmitoyl) [lipid particle] + 3.18545e-08 triacylglycerol (stearoyl, stearoyl, palmitoleoyl) [lipid particle] + 1.55428e-08 triacylglycerol (stearoyl, stearoyl, stearoyl) [lipid particle] + 1.90585e-07 triacylglycerol (stearoyl, stearoyl, oleoyl) [lipid particle] + 7.36434e-08 triacylglycerol (stearoyl, stearoyl, linoleoyl) [lipid particle] + 1.36132e-08 triacylglycerol (stearoyl, oleoyl, lauroyl) [lipid particle] + 9.07546e-09 triacylglycerol (stearoyl, oleoyl, myristoyl) [lipid particle] + 8.62169e-07 triacylglycerol (stearoyl, oleoyl, palmitoyl) [lipid particle] + 3.90596e-07 triacylglycerol (stearoyl, oleoyl, palmitoleoyl) [lipid particle] + 1.90585e-07 triacylglycerol (stearoyl, oleoyl, stearoyl) [lipid particle] + 2.33693e-06 triacylglycerol (stearoyl, oleoyl, oleoyl) [lipid particle] + 9.03009e-07 triacylglycerol (stearoyl, oleoyl, linoleoyl) [lipid particle] + 5.26024e-09 triacylglycerol (stearoyl, linoleoyl, lauroyl) [lipid particle] + 3.50683e-09 triacylglycerol (stearoyl, linoleoyl, myristoyl) [lipid particle] + 3.33149e-07 triacylglycerol (stearoyl, linoleoyl, palmitoyl) [lipid particle] + 1.50929e-07 triacylglycerol (stearoyl, linoleoyl, palmitoleoyl) [lipid particle] + 7.36434e-08 triacylglycerol (stearoyl, linoleoyl, stearoyl) [lipid particle] + 9.03009e-07 triacylglycerol (stearoyl, linoleoyl, oleoyl) [lipid particle] + 3.4893e-07 triacylglycerol (stearoyl, linoleoyl, linoleoyl) [lipid particle] + 9.72371e-10 triacylglycerol (oleoyl, lauroyl, lauroyl) [lipid particle] + 6.48247e-10 triacylglycerol (oleoyl, lauroyl, myristoyl) [lipid particle] + 6.15835e-08 triacylglycerol (oleoyl, lauroyl, palmitoyl) [lipid particle] + 2.78997e-08 triacylglycerol (oleoyl, lauroyl, palmitoleoyl) [lipid particle] + 1.36132e-08 triacylglycerol (oleoyl, lauroyl, stearoyl) [lipid particle] + 1.66924e-07 triacylglycerol (oleoyl, lauroyl, oleoyl) [lipid particle] + 6.45006e-08 triacylglycerol (oleoyl, lauroyl, linoleoyl) [lipid particle] + 6.48247e-10 triacylglycerol (oleoyl, myristoyl, lauroyl) [lipid particle] + 4.32165e-10 triacylglycerol (oleoyl, myristoyl, myristoyl) [lipid particle] + 4.10557e-08 triacylglycerol (oleoyl, myristoyl, palmitoyl) [lipid particle] + 1.85998e-08 triacylglycerol (oleoyl, myristoyl, palmitoleoyl) [lipid particle] + 9.07546e-09 triacylglycerol (oleoyl, myristoyl, stearoyl) [lipid particle] + 1.11282e-07 triacylglycerol (oleoyl, myristoyl, oleoyl) [lipid particle] + 4.30004e-08 triacylglycerol (oleoyl, myristoyl, linoleoyl) [lipid particle] + 6.15835e-08 triacylglycerol (oleoyl, palmitoyl, lauroyl) [lipid particle] + 4.10557e-08 triacylglycerol (oleoyl, palmitoyl, myristoyl) [lipid particle] + 3.90029e-06 triacylglycerol (oleoyl, palmitoyl, palmitoyl) [lipid particle] + 1.76698e-06 triacylglycerol (oleoyl, palmitoyl, palmitoleoyl) [lipid particle] + 8.62169e-07 triacylglycerol (oleoyl, palmitoyl, stearoyl) [lipid particle] + 1.05718e-05 triacylglycerol (oleoyl, palmitoyl, oleoyl) [lipid particle] + 4.08504e-06 triacylglycerol (oleoyl, palmitoyl, linoleoyl) [lipid particle] + 2.78997e-08 triacylglycerol (oleoyl, palmitoleoyl, lauroyl) [lipid particle] + 1.85998e-08 triacylglycerol (oleoyl, palmitoleoyl, myristoyl) [lipid particle] + 1.76698e-06 triacylglycerol (oleoyl, palmitoleoyl, palmitoyl) [lipid particle] + 8.00512e-07 triacylglycerol (oleoyl, palmitoleoyl, palmitoleoyl) [lipid particle] + 3.90596e-07 triacylglycerol (oleoyl, palmitoleoyl, stearoyl) [lipid particle] + 4.78945e-06 triacylglycerol (oleoyl, palmitoleoyl, oleoyl) [lipid particle] + 1.85068e-06 triacylglycerol (oleoyl, palmitoleoyl, linoleoyl) [lipid particle] + 1.36132e-08 triacylglycerol (oleoyl, stearoyl, lauroyl) [lipid particle] + 9.07546e-09 triacylglycerol (oleoyl, stearoyl, myristoyl) [lipid particle] + 8.62169e-07 triacylglycerol (oleoyl, stearoyl, palmitoyl) [lipid particle] + 3.90596e-07 triacylglycerol (oleoyl, stearoyl, palmitoleoyl) [lipid particle] + 1.90585e-07 triacylglycerol (oleoyl, stearoyl, stearoyl) [lipid particle] + 2.33693e-06 triacylglycerol (oleoyl, stearoyl, oleoyl) [lipid particle] + 9.03009e-07 triacylglycerol (oleoyl, stearoyl, linoleoyl) [lipid particle] + 1.66924e-07 triacylglycerol (oleoyl, oleoyl, lauroyl) [lipid particle] + 1.11282e-07 triacylglycerol (oleoyl, oleoyl, myristoyl) [lipid particle] + 1.05718e-05 triacylglycerol (oleoyl, oleoyl, palmitoyl) [lipid particle] + 4.78945e-06 triacylglycerol (oleoyl, oleoyl, palmitoleoyl) [lipid particle] + 2.33693e-06 triacylglycerol (oleoyl, oleoyl, stearoyl) [lipid particle] + 2.86552e-05 triacylglycerol (oleoyl, oleoyl, oleoyl) [lipid particle] + 1.10726e-05 triacylglycerol (oleoyl, oleoyl, linoleoyl) [lipid particle] + 6.45006e-08 triacylglycerol (oleoyl, linoleoyl, lauroyl) [lipid particle] + 4.30004e-08 triacylglycerol (oleoyl, linoleoyl, myristoyl) [lipid particle] + 4.08504e-06 triacylglycerol (oleoyl, linoleoyl, palmitoyl) [lipid particle] + 1.85068e-06 triacylglycerol (oleoyl, linoleoyl, palmitoleoyl) [lipid particle] + 9.03009e-07 triacylglycerol (oleoyl, linoleoyl, stearoyl) [lipid particle] + 1.10726e-05 triacylglycerol (oleoyl, linoleoyl, oleoyl) [lipid particle] + 4.27854e-06 triacylglycerol (oleoyl, linoleoyl, linoleoyl) [lipid particle] + 3.75732e-10 triacylglycerol (linoleoyl, lauroyl, lauroyl) [lipid particle] + 2.50488e-10 triacylglycerol (linoleoyl, lauroyl, myristoyl) [lipid particle] + 2.37963e-08 triacylglycerol (linoleoyl, lauroyl, palmitoyl) [lipid particle] + 1.07807e-08 triacylglycerol (linoleoyl, lauroyl, palmitoleoyl) [lipid particle] + 5.26024e-09 triacylglycerol (linoleoyl, lauroyl, stearoyl) [lipid particle] + 6.45006e-08 triacylglycerol (linoleoyl, lauroyl, oleoyl) [lipid particle] + 2.49235e-08 triacylglycerol (linoleoyl, lauroyl, linoleoyl) [lipid particle] + 2.50488e-10 triacylglycerol (linoleoyl, myristoyl, lauroyl) [lipid particle] + 1.66992e-10 triacylglycerol (linoleoyl, myristoyl, myristoyl) [lipid particle] + 1.58642e-08 triacylglycerol (linoleoyl, myristoyl, palmitoyl) [lipid particle] + 7.18712e-09 triacylglycerol (linoleoyl, myristoyl, palmitoleoyl) [lipid particle] + 3.50683e-09 triacylglycerol (linoleoyl, myristoyl, stearoyl) [lipid particle] + 4.30004e-08 triacylglycerol (linoleoyl, myristoyl, oleoyl) [lipid particle] + 1.66157e-08 triacylglycerol (linoleoyl, myristoyl, linoleoyl) [lipid particle] + 2.37963e-08 triacylglycerol (linoleoyl, palmitoyl, lauroyl) [lipid particle] + 1.58642e-08 triacylglycerol (linoleoyl, palmitoyl, myristoyl) [lipid particle] + 1.5071e-06 triacylglycerol (linoleoyl, palmitoyl, palmitoyl) [lipid particle] + 6.82776e-07 triacylglycerol (linoleoyl, palmitoyl, palmitoleoyl) [lipid particle] + 3.33149e-07 triacylglycerol (linoleoyl, palmitoyl, stearoyl) [lipid particle] + 4.08504e-06 triacylglycerol (linoleoyl, palmitoyl, oleoyl) [lipid particle] + 1.57849e-06 triacylglycerol (linoleoyl, palmitoyl, linoleoyl) [lipid particle] + 1.07807e-08 triacylglycerol (linoleoyl, palmitoleoyl, lauroyl) [lipid particle] + 7.18712e-09 triacylglycerol (linoleoyl, palmitoleoyl, myristoyl) [lipid particle] + 6.82776e-07 triacylglycerol (linoleoyl, palmitoleoyl, palmitoyl) [lipid particle] + 3.09324e-07 triacylglycerol (linoleoyl, palmitoleoyl, palmitoleoyl) [lipid particle] + 1.50929e-07 triacylglycerol (linoleoyl, palmitoleoyl, stearoyl) [lipid particle] + 1.85068e-06 triacylglycerol (linoleoyl, palmitoleoyl, oleoyl) [lipid particle] + 7.15118e-07 triacylglycerol (linoleoyl, palmitoleoyl, linoleoyl) [lipid particle] + 5.26024e-09 triacylglycerol (linoleoyl, stearoyl, lauroyl) [lipid particle] + 3.50683e-09 triacylglycerol (linoleoyl, stearoyl, myristoyl) [lipid particle] + 3.33149e-07 triacylglycerol (linoleoyl, stearoyl, palmitoyl) [lipid particle] + 1.50929e-07 triacylglycerol (linoleoyl, stearoyl, palmitoleoyl) [lipid particle] + 7.36434e-08 triacylglycerol (linoleoyl, stearoyl, stearoyl) [lipid particle] + 9.03009e-07 triacylglycerol (linoleoyl, stearoyl, oleoyl) [lipid particle] + 3.4893e-07 triacylglycerol (linoleoyl, stearoyl, linoleoyl) [lipid particle] + 6.45006e-08 triacylglycerol (linoleoyl, oleoyl, lauroyl) [lipid particle] + 4.30004e-08 triacylglycerol (linoleoyl, oleoyl, myristoyl) [lipid particle] + 4.08504e-06 triacylglycerol (linoleoyl, oleoyl, palmitoyl) [lipid particle] + 1.85068e-06 triacylglycerol (linoleoyl, oleoyl, palmitoleoyl) [lipid particle] + 9.03009e-07 triacylglycerol (linoleoyl, oleoyl, stearoyl) [lipid particle] + 1.10726e-05 triacylglycerol (linoleoyl, oleoyl, oleoyl) [lipid particle] + 4.27854e-06 triacylglycerol (linoleoyl, oleoyl, linoleoyl) [lipid particle] + 2.49235e-08 triacylglycerol (linoleoyl, linoleoyl, lauroyl) [lipid particle] + 1.66157e-08 triacylglycerol (linoleoyl, linoleoyl, myristoyl) [lipid particle] + 1.57849e-06 triacylglycerol (linoleoyl, linoleoyl, palmitoyl) [lipid particle] + 7.15118e-07 triacylglycerol (linoleoyl, linoleoyl, palmitoleoyl) [lipid particle] + 3.4893e-07 triacylglycerol (linoleoyl, linoleoyl, stearoyl) [lipid particle] + 4.27854e-06 triacylglycerol (linoleoyl, linoleoyl, oleoyl) [lipid particle] + 1.65326e-06 triacylglycerol (linoleoyl, linoleoyl, linoleoyl) [lipid particle] → 23.09 H+_p+1 [cytoplasm] + 23.09 phosphate [cytoplasm] + 23.09 ADP [cytoplasm] + biomass [cytoplasm]. biomass_C, no gene assigned.
- ATP + inosine → IMP + ADP in the cytoplasm. insosine kinase (EC 2.7.1.73), no gene assigned.
- H2O + dGTP → phosphate + dGDP in the cytoplasm. nucleoside-triphosphatase (dGTP) (EC 3.6.1.-, 3.6.1.15), no gene assigned.
- H2O + dGDP → phosphate + dGMP in the cytoplasm. nucleoside-diphosphatase (dGDP) (EC 3.6.1.55, 3.6.1.6, 3.1.3.5), no gene assigned.
- ATP + pantetheine 4'-phosphate → 2 H+_p+1 + diphosphate + 3'-dephospho-CoA in the mitochondria. panthetheine-phosphate adenylyltransferase (EC 2.7.7.3), no gene assigned.
- H2O + H+_p+1 + 1-pyrroline-3-hydroxy-5-carboxylic acid → L-4-hydroxyglutamic semialdehyde in the mitochondria. L-1-pyrroline-3-hydroxy-5-carboxylate spontaneous conversion to L-4-hydroxyglutamate semialdehyde, no gene assigned.
- ATP + pyridoxal → ADP + pyridoxal 5'-phosphate in the cytoplasm. pyridoxal kinase (EC 2.7.1.35), encoded by COBRAProtein874 [YALI1A08512g].
- phosphate + uridine ⇌ uracil + alpha-D-ribose 1-phosphate in the cytoplasm. pyrimidine-nucleoside phosphorylase (uracil) (EC 2.4.2.2, 2.4.2.3, 2.4.2.4), no gene assigned.
- ATP + TMP → ADP + TDP in the cytoplasm. thiamine-phosphate kinase (EC 2.7.4.16, 2.7.4.9), no gene assigned.
- ATP + thymidine → ADP + dTMP in the cytoplasm. thymidine kinase (ATP:thymidine) (EC 2.7.1.145, 2.7.1.21, 2.7.1.76), no gene assigned.
- sedoheptulose 1,7-bisphosphate + H2O → phosphate + sedoheptulose 7-phosphate in the cytoplasm. sedoheptulose bisphosphatase, encoded by YALI1_D11686g [YALI1D11686g].
- H2O + cis-aconitate ⇌ isocitrate in the cytoplasm. cis-aconitate(3-) to isocitrate (EC 4.2.1.3, 4.2.1.-), encoded by YALI1_D11984g [YALI1D11984g] or YALI1_E17935g [YALI1E17935g].
- H2O + uridine → uracil + D-ribose in the cytoplasm. uridine hydrolase (EC 3.2.2.3, 3.2.2.8), encoded by YALI1_F05220g [YALI1F05220g].
- CTP + diglyceride → H+_p+1 + phosphatidate + CDP in the endosomal membrane. DAG kinase, encoded by YALI1_F25444g [YALI1F25444g]. Closed in the default model.
- CTP + H+_p+1 + phosphatidate (lauroyl, lauroyl) ⇌ CDP-diacylglycerol (lauroyl, lauroyl) + diphosphate in the endosomal membrane. CDP-diacylglycerol synthase (strict sn state) (EC 2.7.7.41), encoded by YALI1_E17431g [YALI1E17431g].
- CDP-diacylglycerol (lauroyl, lauroyl) + myo-inositol → phosphatidylinositol (lauroyl, lauroyl) + H+_p+1 + CMP in the endosomal membrane. phosphatidylinositol synthase (strict sn state) (EC 2.7.8.11), encoded by YALI1_F27002g [YALI1F27002g].
- CTP + H+_p+1 + phosphatidate (lauroyl, myristoyl) ⇌ CDP-diacylglycerol (lauroyl, myristoyl) + diphosphate in the endosomal membrane. CDP-diacylglycerol synthase (strict sn state) (EC 2.7.7.41), encoded by YALI1_E17431g [YALI1E17431g].
- CDP-diacylglycerol (lauroyl, myristoyl) + myo-inositol → phosphatidylinositol (lauroyl, myristoyl) + H+_p+1 + CMP in the endosomal membrane. phosphatidylinositol synthase (strict sn state) (EC 2.7.8.11), encoded by YALI1_F27002g [YALI1F27002g].
- CTP + H+_p+1 + phosphatidate (lauroyl, palmitoyl) ⇌ CDP-diacylglycerol (lauroyl, palmitoyl) + diphosphate in the endosomal membrane. CDP-diacylglycerol synthase (strict sn state) (EC 2.7.7.41), encoded by YALI1_E17431g [YALI1E17431g].
- CDP-diacylglycerol (lauroyl, palmitoyl) + myo-inositol → phosphatidylinositol (lauroyl, palmitoyl) + H+_p+1 + CMP in the endosomal membrane. phosphatidylinositol synthase (strict sn state) (EC 2.7.8.11), encoded by YALI1_F27002g [YALI1F27002g].
- CTP + H+_p+1 + phosphatidate (lauroyl, palmitoleoyl) ⇌ CDP-diacylglycerol (lauroyl, palmitoleoyl) + diphosphate in the endosomal membrane. CDP-diacylglycerol synthase (strict sn state) (EC 2.7.7.41), encoded by YALI1_E17431g [YALI1E17431g].
- CDP-diacylglycerol (lauroyl, palmitoleoyl) + myo-inositol → phosphatidylinositol (lauroyl, palmitoleoyl) + H+_p+1 + CMP in the endosomal membrane. phosphatidylinositol synthase (strict sn state) (EC 2.7.8.11), encoded by YALI1_F27002g [YALI1F27002g].
- CTP + H+_p+1 + phosphatidate (lauroyl, stearoyl) ⇌ CDP-diacylglycerol (lauroyl, stearoyl) + diphosphate in the endosomal membrane. CDP-diacylglycerol synthase (strict sn state) (EC 2.7.7.41), encoded by YALI1_E17431g [YALI1E17431g].
- CDP-diacylglycerol (lauroyl, stearoyl) + myo-inositol → phosphatidylinositol (lauroyl, stearoyl) + H+_p+1 + CMP in the endosomal membrane. phosphatidylinositol synthase (strict sn state) (EC 2.7.8.11), encoded by YALI1_F27002g [YALI1F27002g].
- CTP + H+_p+1 + phosphatidate (lauroyl, oleoyl) ⇌ CDP-diacylglycerol (lauroyl, oleoyl) + diphosphate in the endosomal membrane. CDP-diacylglycerol synthase (strict sn state) (EC 2.7.7.41), encoded by YALI1_E17431g [YALI1E17431g].
- CDP-diacylglycerol (lauroyl, oleoyl) + myo-inositol → phosphatidylinositol (lauroyl, oleoyl) + H+_p+1 + CMP in the endosomal membrane. phosphatidylinositol synthase (strict sn state) (EC 2.7.8.11), encoded by YALI1_F27002g [YALI1F27002g].
- CTP + H+_p+1 + phosphatidate (lauroyl, linoleoyl) ⇌ CDP-diacylglycerol (lauroyl, linoleoyl) + diphosphate in the endosomal membrane. CDP-diacylglycerol synthase (strict sn state) (EC 2.7.7.41), encoded by YALI1_E17431g [YALI1E17431g].
- CDP-diacylglycerol (lauroyl, linoleoyl) + myo-inositol → phosphatidylinositol (lauroyl, linoleoyl) + H+_p+1 + CMP in the endosomal membrane. phosphatidylinositol synthase (strict sn state) (EC 2.7.8.11), encoded by YALI1_F27002g [YALI1F27002g].
- CTP + H+_p+1 + phosphatidate (myristoyl, lauroyl) ⇌ CDP-diacylglycerol (myristoyl, lauroyl) + diphosphate in the endosomal membrane. CDP-diacylglycerol synthase (strict sn state) (EC 2.7.7.41), encoded by YALI1_E17431g [YALI1E17431g].
- CDP-diacylglycerol (myristoyl, lauroyl) + myo-inositol → phosphatidylinositol (myristoyl, lauroyl) + H+_p+1 + CMP in the endosomal membrane. phosphatidylinositol synthase (strict sn state) (EC 2.7.8.11), encoded by YALI1_F27002g [YALI1F27002g].
- CTP + H+_p+1 + phosphatidate (myristoyl, myristoyl) ⇌ CDP-diacylglycerol (myristoyl, myristoyl) + diphosphate in the endosomal membrane. CDP-diacylglycerol synthase (strict sn state) (EC 2.7.7.41), encoded by YALI1_E17431g [YALI1E17431g].
- CDP-diacylglycerol (myristoyl, myristoyl) + myo-inositol → phosphatidylinositol (myristoyl, myristoyl) + H+_p+1 + CMP in the endosomal membrane. phosphatidylinositol synthase (strict sn state) (EC 2.7.8.11), encoded by YALI1_F27002g [YALI1F27002g].
- CTP + H+_p+1 + phosphatidate (myristoyl, palmitoyl) ⇌ CDP-diacylglycerol (myristoyl, palmitoyl) + diphosphate in the endosomal membrane. CDP-diacylglycerol synthase (strict sn state) (EC 2.7.7.41), encoded by YALI1_E17431g [YALI1E17431g].
- CDP-diacylglycerol (myristoyl, palmitoyl) + myo-inositol → phosphatidylinositol (myristoyl, palmitoyl) + H+_p+1 + CMP in the endosomal membrane. phosphatidylinositol synthase (strict sn state) (EC 2.7.8.11), encoded by YALI1_F27002g [YALI1F27002g].
- CTP + H+_p+1 + phosphatidate (myristoyl, palmitoleoyl) ⇌ CDP-diacylglycerol (myristoyl, palmitoleoyl) + diphosphate in the endosomal membrane. CDP-diacylglycerol synthase (strict sn state) (EC 2.7.7.41), encoded by YALI1_E17431g [YALI1E17431g].
- CDP-diacylglycerol (myristoyl, palmitoleoyl) + myo-inositol → phosphatidylinositol (myristoyl, palmitoleoyl) + H+_p+1 + CMP in the endosomal membrane. phosphatidylinositol synthase (strict sn state) (EC 2.7.8.11), encoded by YALI1_F27002g [YALI1F27002g].
- CTP + H+_p+1 + phosphatidate (myristoyl, stearoyl) ⇌ CDP-diacylglycerol (myristoyl, stearoyl) + diphosphate in the endosomal membrane. CDP-diacylglycerol synthase (strict sn state) (EC 2.7.7.41), encoded by YALI1_E17431g [YALI1E17431g].
- CDP-diacylglycerol (myristoyl, stearoyl) + myo-inositol → phosphatidylinositol (myristoyl, stearoyl) + H+_p+1 + CMP in the endosomal membrane. phosphatidylinositol synthase (strict sn state) (EC 2.7.8.11), encoded by YALI1_F27002g [YALI1F27002g].
- CTP + H+_p+1 + phosphatidate (myristoyl, oleoyl) ⇌ CDP-diacylglycerol (myristoyl, oleoyl) + diphosphate in the endosomal membrane. CDP-diacylglycerol synthase (strict sn state) (EC 2.7.7.41), encoded by YALI1_E17431g [YALI1E17431g].
- CDP-diacylglycerol (myristoyl, oleoyl) + myo-inositol → phosphatidylinositol (myristoyl, oleoyl) + H+_p+1 + CMP in the endosomal membrane. phosphatidylinositol synthase (strict sn state) (EC 2.7.8.11), encoded by YALI1_F27002g [YALI1F27002g].
- CTP + H+_p+1 + phosphatidate (myristoyl, linoleoyl) ⇌ CDP-diacylglycerol (myristoyl, linoleoyl) + diphosphate in the endosomal membrane. CDP-diacylglycerol synthase (strict sn state) (EC 2.7.7.41), encoded by YALI1_E17431g [YALI1E17431g].
- CDP-diacylglycerol (myristoyl, linoleoyl) + myo-inositol → phosphatidylinositol (myristoyl, linoleoyl) + H+_p+1 + CMP in the endosomal membrane. phosphatidylinositol synthase (strict sn state) (EC 2.7.8.11), encoded by YALI1_F27002g [YALI1F27002g].
- CTP + H+_p+1 + phosphatidate (palmitoyl, lauroyl) ⇌ CDP-diacylglycerol (palmitoyl, lauroyl) + diphosphate in the endosomal membrane. CDP-diacylglycerol synthase (strict sn state) (EC 2.7.7.41), encoded by YALI1_E17431g [YALI1E17431g].
- CDP-diacylglycerol (palmitoyl, lauroyl) + myo-inositol → phosphatidylinositol (palmitoyl, lauroyl) + H+_p+1 + CMP in the endosomal membrane. phosphatidylinositol synthase (strict sn state) (EC 2.7.8.11), encoded by YALI1_F27002g [YALI1F27002g].
- CTP + H+_p+1 + phosphatidate (palmitoyl, myristoyl) ⇌ CDP-diacylglycerol (palmitoyl, myristoyl) + diphosphate in the endosomal membrane. CDP-diacylglycerol synthase (strict sn state) (EC 2.7.7.41), encoded by YALI1_E17431g [YALI1E17431g].
- CDP-diacylglycerol (palmitoyl, myristoyl) + myo-inositol → phosphatidylinositol (palmitoyl, myristoyl) + H+_p+1 + CMP in the endosomal membrane. phosphatidylinositol synthase (strict sn state) (EC 2.7.8.11), encoded by YALI1_F27002g [YALI1F27002g].
- CTP + H+_p+1 + phosphatidate (palmitoyl, palmitoyl) ⇌ CDP-diacylglycerol (palmitoyl, palmitoyl) + diphosphate in the endosomal membrane. CDP-diacylglycerol synthase (strict sn state) (EC 2.7.7.41), encoded by YALI1_E17431g [YALI1E17431g].
- CDP-diacylglycerol (palmitoyl, palmitoyl) + myo-inositol → phosphatidylinositol (palmitoyl, palmitoyl) + H+_p+1 + CMP in the endosomal membrane. phosphatidylinositol synthase (strict sn state) (EC 2.7.8.11), encoded by YALI1_F27002g [YALI1F27002g].
- CTP + H+_p+1 + phosphatidate (palmitoyl, palmitoleoyl) ⇌ CDP-diacylglycerol (palmitoyl, palmitoleoyl) + diphosphate in the endosomal membrane. CDP-diacylglycerol synthase (strict sn state) (EC 2.7.7.41), encoded by YALI1_E17431g [YALI1E17431g].
- CDP-diacylglycerol (palmitoyl, palmitoleoyl) + myo-inositol → phosphatidylinositol (palmitoyl, palmitoleoyl) + H+_p+1 + CMP in the endosomal membrane. phosphatidylinositol synthase (strict sn state) (EC 2.7.8.11), encoded by YALI1_F27002g [YALI1F27002g].
- CTP + H+_p+1 + phosphatidate (palmitoyl, stearoyl) ⇌ CDP-diacylglycerol (palmitoyl, stearoyl) + diphosphate in the endosomal membrane. CDP-diacylglycerol synthase (strict sn state) (EC 2.7.7.41), encoded by YALI1_E17431g [YALI1E17431g].
- CDP-diacylglycerol (palmitoyl, stearoyl) + myo-inositol → phosphatidylinositol (palmitoyl, stearoyl) + H+_p+1 + CMP in the endosomal membrane. phosphatidylinositol synthase (strict sn state) (EC 2.7.8.11), encoded by YALI1_F27002g [YALI1F27002g].
- CTP + H+_p+1 + phosphatidate (palmitoyl, oleoyl) ⇌ CDP-diacylglycerol (palmitoyl, oleoyl) + diphosphate in the endosomal membrane. CDP-diacylglycerol synthase (strict sn state) (EC 2.7.7.41), encoded by YALI1_E17431g [YALI1E17431g].
- CDP-diacylglycerol (palmitoyl, oleoyl) + myo-inositol → phosphatidylinositol (palmitoyl, oleoyl) + H+_p+1 + CMP in the endosomal membrane. phosphatidylinositol synthase (strict sn state) (EC 2.7.8.11), encoded by YALI1_F27002g [YALI1F27002g].
- CTP + H+_p+1 + phosphatidate (palmitoyl, linoleoyl) ⇌ CDP-diacylglycerol (palmitoyl, linoleoyl) + diphosphate in the endosomal membrane. CDP-diacylglycerol synthase (strict sn state) (EC 2.7.7.41), encoded by YALI1_E17431g [YALI1E17431g].
- CDP-diacylglycerol (palmitoyl, linoleoyl) + myo-inositol → phosphatidylinositol (palmitoyl, linoleoyl) + H+_p+1 + CMP in the endosomal membrane. phosphatidylinositol synthase (strict sn state) (EC 2.7.8.11), encoded by YALI1_F27002g [YALI1F27002g].
- CTP + H+_p+1 + phosphatidate (palmitoleoyl, lauroyl) ⇌ CDP-diacylglycerol (palmitoleoyl, lauroyl) + diphosphate in the endosomal membrane. CDP-diacylglycerol synthase (strict sn state) (EC 2.7.7.41), encoded by YALI1_E17431g [YALI1E17431g].
- CDP-diacylglycerol (palmitoleoyl, lauroyl) + myo-inositol → phosphatidylinositol (palmitoleoyl, lauroyl) + H+_p+1 + CMP in the endosomal membrane. phosphatidylinositol synthase (strict sn state) (EC 2.7.8.11), encoded by YALI1_F27002g [YALI1F27002g].
- CTP + H+_p+1 + phosphatidate (palmitoleoyl, myristoyl) ⇌ CDP-diacylglycerol (palmitoleoyl, myristoyl) + diphosphate in the endosomal membrane. CDP-diacylglycerol synthase (strict sn state) (EC 2.7.7.41), encoded by YALI1_E17431g [YALI1E17431g].
- CDP-diacylglycerol (palmitoleoyl, myristoyl) + myo-inositol → phosphatidylinositol (palmitoleoyl, myristoyl) + H+_p+1 + CMP in the endosomal membrane. phosphatidylinositol synthase (strict sn state) (EC 2.7.8.11), encoded by YALI1_F27002g [YALI1F27002g].
- CTP + H+_p+1 + phosphatidate (palmitoleoyl, palmitoyl) ⇌ CDP-diacylglycerol (palmitoleoyl, palmitoyl) + diphosphate in the endosomal membrane. CDP-diacylglycerol synthase (strict sn state) (EC 2.7.7.41), encoded by YALI1_E17431g [YALI1E17431g].
- CDP-diacylglycerol (palmitoleoyl, palmitoyl) + myo-inositol → phosphatidylinositol (palmitoleoyl, palmitoyl) + H+_p+1 + CMP in the endosomal membrane. phosphatidylinositol synthase (strict sn state) (EC 2.7.8.11), encoded by YALI1_F27002g [YALI1F27002g].
- CTP + H+_p+1 + phosphatidate (palmitoleoyl, palmitoleoyl) ⇌ CDP-diacylglycerol (palmitoleoyl, palmitoleoyl) + diphosphate in the endosomal membrane. CDP-diacylglycerol synthase (strict sn state) (EC 2.7.7.41), encoded by YALI1_E17431g [YALI1E17431g].
- CDP-diacylglycerol (palmitoleoyl, palmitoleoyl) + myo-inositol → phosphatidylinositol (palmitoleoyl, palmitoleoyl) + H+_p+1 + CMP in the endosomal membrane. phosphatidylinositol synthase (strict sn state) (EC 2.7.8.11), encoded by YALI1_F27002g [YALI1F27002g].
- CTP + H+_p+1 + phosphatidate (palmitoleoyl, stearoyl) ⇌ CDP-diacylglycerol (palmitoleoyl, stearoyl) + diphosphate in the endosomal membrane. CDP-diacylglycerol synthase (strict sn state) (EC 2.7.7.41), encoded by YALI1_E17431g [YALI1E17431g].
- CDP-diacylglycerol (palmitoleoyl, stearoyl) + myo-inositol → phosphatidylinositol (palmitoleoyl, stearoyl) + H+_p+1 + CMP in the endosomal membrane. phosphatidylinositol synthase (strict sn state) (EC 2.7.8.11), encoded by YALI1_F27002g [YALI1F27002g].
- CTP + H+_p+1 + phosphatidate (palmitoleoyl, oleoyl) ⇌ CDP-diacylglycerol (palmitoleoyl, oleoyl) + diphosphate in the endosomal membrane. CDP-diacylglycerol synthase (strict sn state) (EC 2.7.7.41), encoded by YALI1_E17431g [YALI1E17431g].
- CDP-diacylglycerol (palmitoleoyl, oleoyl) + myo-inositol → phosphatidylinositol (palmitoleoyl, oleoyl) + H+_p+1 + CMP in the endosomal membrane. phosphatidylinositol synthase (strict sn state) (EC 2.7.8.11), encoded by YALI1_F27002g [YALI1F27002g].
- CTP + H+_p+1 + phosphatidate (palmitoleoyl, linoleoyl) ⇌ CDP-diacylglycerol (palmitoleoyl, linoleoyl) + diphosphate in the endosomal membrane. CDP-diacylglycerol synthase (strict sn state) (EC 2.7.7.41), encoded by YALI1_E17431g [YALI1E17431g].
- CDP-diacylglycerol (palmitoleoyl, linoleoyl) + myo-inositol → phosphatidylinositol (palmitoleoyl, linoleoyl) + H+_p+1 + CMP in the endosomal membrane. phosphatidylinositol synthase (strict sn state) (EC 2.7.8.11), encoded by YALI1_F27002g [YALI1F27002g].
- CTP + H+_p+1 + phosphatidate (stearoyl, lauroyl) ⇌ CDP-diacylglycerol (stearoyl, lauroyl) + diphosphate in the endosomal membrane. CDP-diacylglycerol synthase (strict sn state) (EC 2.7.7.41), encoded by YALI1_E17431g [YALI1E17431g].
- CDP-diacylglycerol (stearoyl, lauroyl) + myo-inositol → phosphatidylinositol (stearoyl, lauroyl) + H+_p+1 + CMP in the endosomal membrane. phosphatidylinositol synthase (strict sn state) (EC 2.7.8.11), encoded by YALI1_F27002g [YALI1F27002g].